Galactose metabolism in Lactobacillus ruminis ATCC 25644
Subsystem of AGORA 1.03 Lactobacillus ruminis ATCC 25644, a genome-scale metabolic model of Lactobacillus ruminis ATCC 25644. It holds 6 reactions and 6 genes.

1. b-galactosidase (LACZ), EC 3.2.1.108, 3.2.1.23
   H2O + Lactose → D-Galactose + D-glucose  (cytosol)
   Genes: 525362.3.peg.259 or 525362.3.peg.735

2. Galactokinase (GALK)
   ATP + D-Galactose → ADP + (2R,3R,4S,5R,6R)-3,4,5-trihydroxy-6-(hydroxymethyl)oxan-2-yl phosphate + H+  (cytosol)
   Genes: 525362.3.peg.1281

3. Galactose-1-Phosphate Uridylyltransferase (GALT), EC 2.7.7.10, 2.7.7.64
   (2R,3R,4S,5R,6R)-3,4,5-trihydroxy-6-(hydroxymethyl)oxan-2-yl phosphate + H+ + UTP ⇌ Diphosphate + UDP-D-galactose(2-)  (cytosol)
   Genes: 525362.3.peg.1280

4. UDPglucose 4-Epimerase (UDPG4E), EC 5.1.3.2
   UDPglucose ⇌ UDP-D-galactose(2-)  (cytosol)
   Genes: 525362.3.peg.215

5. UDPglucose-Hexose-1-Phosphate Uridylyltransferase (UGLT), EC 2.7.7.12
   (2R,3R,4S,5R,6R)-3,4,5-trihydroxy-6-(hydroxymethyl)oxan-2-yl phosphate + UDPglucose ⇌ D-Glucose 1-phosphate + UDP-D-galactose(2-)  (cytosol)

6. UTP-Glucose-1-Phosphate Uridylyltransferase (GALU)
   D-Glucose 1-phosphate + H+ + UTP ⇌ Diphosphate + UDPglucose  (cytosol)
   Genes: 525362.3.peg.1770